Path2Models BMID000000142494: Chloroalkane and chloroalkene degradation
Organism: Neisseria meningitidis serogroup B (strain M01-240355)
2 reactions and 2 genes.
The model assigns no subsystems; reactions are grouped by the KEGG pathway of their KEGG reaction, so a group may be only a fragment of its pathway. Arrows are two-way because the pipeline did not curate directions.

1. trans-3-Chloro-2-propene-1-ol:NAD+ oxidoreductase (MNXR15972_i), EC 1.1.1.1
   H(+) + NADH(2-) + trans-3-Chloroallyl aldehyde ⇌ 3-chloroprop-2-en-1-ol + NAD(+)  (intracellular)
   Genes: NMBM01240355_0544 or NMBM01240355_1244

2. cis-3-chloro-2-propene-1-ol:NAD+ oxidoreductase (MNXR15973_i), EC 1.1.1.1
   H(+) + NADH(2-) + cis-3-Chloroallyl aldehyde ⇌ cis-3-chloroprop-2-en-1-ol + NAD(+)  (intracellular)
   Genes: NMBM01240355_0544 or NMBM01240355_1244